A KEGG organism pathway
Organism: Brevibacterium sp. JSBI002 (Prokaryotes > Bacteria > Actinomycetota > Brevibacterium)
Derived from the reference map by orthology, which does not show that the pathway is active here.
Only part of this genome's gene assignments is listed here.

Reaction sequence 1 (genes listed for only part of it)
1) L-Methionine => S-Adenosyl-L-methionine. Orthophosphate + Diphosphate + S-Adenosyl-L-methionine <=> ATP + L-Methionine + H2O (R00177, EC 2.5.1.6). Catalysed by S-adenosylmethionine synthetase: metK (LJ362_09065).
2) S-Adenosyl-L-methionine => S-Adenosyl-L-homocysteine. Reaction R04858.
3) S-Adenosyl-L-homocysteine => L-Homocysteine. S-Adenosyl-L-homocysteine + H2O <=> Adenosine + L-Homocysteine (R00192, EC 3.13.2.1). Catalysed by adenosylhomocysteinase: ahcY (LJ362_05990).
4) L-Serine + L-Homocysteine => L-Cystathionine. Reaction R01290.

Further reactions
- 10-Formyltetrahydrofolate <=> Tetrahydrofolate. Tetrahydrofolate + Formate + ATP <=> ADP + Orthophosphate + 10-Formyltetrahydrofolate (R00943, EC 6.3.4.3). Catalysed by formate--tetrahydrofolate ligase: LJ362_12905.
- 5,10-Methylenetetrahydrofolate <=> Tetrahydrofolate. 5,10-Methylenetetrahydrofolate + dUMP + NADPH + H+ <=> Tetrahydrofolate + dTMP + NADP+ (R06613, EC 2.1.1.148). Catalysed by thymidylate synthase (FAD): thyX (LJ362_11500).
- 5,10-Methenyltetrahydrofolate => Tetrahydrofolate. 5'-Phosphoribosylglycinamide + 5,10-Methenyltetrahydrofolate + H2O <=> 5'-Phosphoribosyl-N-formylglycinamide + Tetrahydrofolate (R04326, EC 2.1.2.2). Catalysed by phosphoribosylglycinamide formyltransferase 1: purN (LJ362_05190).
- 10-Formyltetrahydrofolate => Tetrahydrofolate. 10-Formyltetrahydrofolate + H2O <=> Formate + Tetrahydrofolate (R00944, EC 3.5.1.10). Catalysed by formyltetrahydrofolate deformylase: purU (LJ362_00535), purU (LJ362_04995).
- 10-Formyltetrahydrofolate <=> Tetrahydrofolate. 10-Formyltetrahydrofolate + 5'-Phosphoribosylglycinamide <=> Tetrahydrofolate + 5'-Phosphoribosyl-N-formylglycinamide (R04325, EC 2.1.2.2). Catalysed by phosphoribosylglycinamide formyltransferase 1: purN.
- 10-Formyltetrahydrofolate <=> Tetrahydrofolate. 10-Formyltetrahydrofolate + 1-(5'-Phosphoribosyl)-5-amino-4-imidazolecarboxamide <=> Tetrahydrofolate + 1-(5'-Phosphoribosyl)-5-formamido-4-imidazolecarboxamide (R04560, EC 2.1.2.3). Catalysed by phosphoribosylaminoimidazolecarboxamide formyltransferase / IMP cyclohydrolase: purH (LJ362_05195).
- L-Homocysteine => L-Methionine. S-Methyl-L-methionine + L-Homocysteine <=> 2 L-Methionine (R11063, EC 2.1.1.10). Catalysed by homocysteine S-methyltransferase: mmuM (LJ362_03500).

Other genes on the map
- gcvP (LJ362_01665): glycine cleavage system P protein (glycine dehydrogenase) [K00281; EC 1.4.4.2]
- lpdA (LJ362_08200): dihydrolipoyl dehydrogenase [K00382; EC 1.8.1.4]
- gcvH (LJ362_01675): glycine cleavage system H protein [K02437]
- gcvH (LJ362_10085): glycine cleavage system H protein [K02437]

The pathway described above: One carbon pool by folate - Brevibacterium sp. JSBI002
KEGG pathway brej00670
Class: Metabolism > Metabolism of cofactors and vitamins
